One subsystem of AGORA2 Escherichia coli BW2952, a genome-scale metabolic model of Escherichia coli BW2952, version 2.01: 9 reactions and 10 genes.

1. (S)-3-Hydroxybutanoyl-coa[c] 3-epimerase, EC 5.1.2.3
   (S)-3-hydroxybutanoyl-CoA(4-) <=> (R)-3-hydroxybutanoyl-CoA(4-)  (cytosol)
   Genes: (BWG_RS19435 or BWG_RS11650) or (BWG_RS19435 or BWG_RS11650)

2. Acetyl-CoA:acetoacetyl-CoA transferase, reversible, EC 2.8.3.8
   Acetoacetyl-CoA + Acetate <=> Acetoacetate + Acetyl-CoA  (cytosol)
   Genes: (BWG_RS08320 or BWG_RS11035) and (BWG_RS11040 or BWG_RS08320)

3. (R)-3-Hydroxybutanoate:NAD+ oxidoreductase, EC 1.1.1.30
   (R)-3-hydroxybutyrate + Nicotinamide adenine dinucleotide <=> Acetoacetate + proton + Nicotinamide adenine dinucleotide - reduced  (cytosol)
   Genes: BWG_RS13680

4. Acetyl-CoA:butyrate-CoA transferase, reversible, EC 2.8.3.8
   Acetate + Butanoyl-CoA <=> Acetyl-CoA + Butyrate  (cytosol)
   Genes: (BWG_RS08320 or BWG_RS11035) and (BWG_RS08320 or BWG_RS11040)

5. glutaryl-CoA dehydrogenase, EC 1.3.8.6
   Flavin adenine dinucleotide oxidized + glutaryl-CoA(5-) + proton => crotonoyl-CoA(4-) + Carbon dioxide + Flavin adenine dinucleotide reduced  (cytosol)

6. acyl-CoA dehydrogenase (butanoyl-CoA), EC 1.3.8.1
   crotonoyl-CoA(4-) + proton + Nicotinamide adenine dinucleotide - reduced <=> Butanoyl-CoA + Nicotinamide adenine dinucleotide  (cytosol)
   Genes: BWG_RS01130

7. malate decarboxylating oxidoreductase (decarboxylating), EC 1.1.1.83
   D-Malate + Nicotinamide adenine dinucleotide => Carbon dioxide + Nicotinamide adenine dinucleotide - reduced + Pyruvate  (cytosol)
   Genes: BWG_RS08880 and BWG_RS08880

8. succinate-semialdehyde dehydrogenase (NAD), reversible, EC 1.2.1.16, 1.2.1.24
   Water + Nicotinamide adenine dinucleotide + Succinic semialdehyde <=> 2 proton + Nicotinamide adenine dinucleotide - reduced + Succinate  (cytosol)
   Genes: BWG_RS07455

9. succinate-semialdehyde dehydrogenase (NADP), reversible, EC 1.2.1.16
   Water + Nicotinamide adenine dinucleotide phosphate + Succinic semialdehyde <=> 2 proton + Nicotinamide adenine dinucleotide phosphate - reduced + Succinate  (cytosol)
   Genes: BWG_RS13295

Subsystem: Butanoate metabolism